One subsystem of 85963.7 (emmamglass/Bacterial_Pathogens_GENRE_Database), a genome-scale metabolic model of Helicobacter pylori J99: 10 reactions and 9 genes.
The model file names no subsystems; reactions are grouped by the subsystem or pathway that their identifiers have in BiGG, VMH, KEGG or MetaCyc, so a group may be only a fragment of its pathway.
Gene identifiers with a prefix, such as hpj:jhp_0782, appear to be sequence matches in KEGG and can belong to other species.

- Toxopyrimidine + ATP ⇌ ADP + H+ + 4-Amino-5-phosphomethyl-2-methylpyrimidine in the cytosol. Hydroxymethylpyrimidine Kinase (Phosphorylating) (EC 2.7.1.49), encoded by hpj:jhp_0782.
- 4-Amino-5-phosphomethyl-2-methylpyrimidine + ATP ⇌ ADP + 4-Amino-2-methyl-5-diphosphomethylpyrimidine in the cytosol. Hydroxymethylpyrimidine Phosphokinase (EC 2.7.4.7), encoded by hpj:jhp_0782.
- 4-Methyl-5--2-phosphoethyl-thiazole + 4-Amino-2-methyl-5-diphosphomethylpyrimidine + H+ ⇌ Thiamine phosphate + PPi in the cytosol. Tmp-Ppase (EC 2.5.1.3), encoded by hpj:jhp_0781.
- H2O + Thiamine phosphate → Phosphate + H+ + Thiamin in the cytosol. Rxnqt-4191.D (EC 3.1.3.-, 3.1.3.100, 3.1.3.2), encoded by psuu:Psuf_007680 or far:ABE41_002295.
- Thiamin + ATP ⇌ TPP + AMP + H+ in the cytosol. Thiamine Pyrophosphokinase (EC 2.7.6.2), encoded by hpi:hp908_1291.
- H2O + TPP ⇌ Phosphate + H+ + Thiamine phosphate in the cytosol. Thiamin Diphosphate Phosphohydrolase (EC 3.6.1.15), encoded by psuu:Psuf_007680 or far:ABE41_002295.
- ATP + Thiamine phosphate → ADP + TPP in the cytosol. ATP:thiamin-phosphate phosphotransferase (EC 2.7.4.16), encoded by vpr:Vpar_1042.
- Pyruvate + H+ + Glyceraldehyde3-phosphate → 1-deoxy-D-xylulose5-phosphate + CO2 in the cytosol. 1-Deoxy-D-Xylulose-5-Phosphate Synthase (EC 2.2.1.7), encoded by hpj:jhp_0328.
- 4-Methyl-5--2-hydroxyethyl-thiazole + ATP ⇌ ADP + H+ + 4-Methyl-5--2-phosphoethyl-thiazole in the cytosol. Hydroxyethylthiazole Kinase (EC 2.7.1.50), encoded by hpj:jhp_0783.
- Toxopyrimidine + 4-Methyl-5--2-hydroxyethyl-thiazole → H2O + Thiamin in the cytosol. Thiamin Hydrolase (EC 3.5.99.2), encoded by hpj:jhp_1207.

Subsystem: Thiamine metabolism